Fatty acid biosynthesis in an organism or community that the file does not name
Subsystem of model (C-CoMP-STC/GEM-mit1002), a genome-scale metabolic model of an organism or community that the file does not name. It holds 14 reactions and 3 genes.
The model file names no subsystems; reactions are grouped by the subsystem or pathway that their identifiers have in BiGG, VMH, KEGG or MetaCyc, so a group may be only a fragment of its pathway.

1. (3R)-3-Hydroxypalmitoyl-[acyl-carrier-protein]:NADP+ oxidoreductase, EC 1.1.1.100, 2.3.1.85, 2.3.1.86
   NADP + R-3-hydroxypalmitoyl-acyl-carrierprotein- ⇌ NADPH + 3-oxohexadecanoyl-acp  (cytosol)
   Genes: GCF_001077695.1_assembly_NZ_JXRW01000048.1_12_CDS and GCF_001077695.1_assembly_NZ_JXRW01000078.1_3_CDS
   KEGG R04543; MetaNetX MNXR94946

2. (3R)-3-Hydroxydodecanoyl-[acyl-carrier-protein]:NADP+ oxidoreductase, EC 1.1.1.100, 2.3.1.85, 2.3.1.86
   NADP + D-3-Hydroxydodecanoyl-[acp] ⇌ NADPH + 3-oxododecanoyl-acp  (cytosol)
   Genes: GCF_001077695.1_assembly_NZ_JXRW01000048.1_12_CDS and GCF_001077695.1_assembly_NZ_JXRW01000078.1_3_CDS
   KEGG R04964; MetaNetX MNXR122850, MNXR94942

3. (3R)-3-Hydroxydecanoyl-[acyl-carrier-protein]:NADP+ oxidoreductase, EC 1.1.1.100, 2.3.1.85, 2.3.1.86
   NADP + (R)-3-Hydroxydecanoyl-[acyl-carrier protein] ⇌ NADPH + H+ + 3-oxodecanoyl-acp  (cytosol)
   Genes: GCF_001077695.1_assembly_NZ_JXRW01000048.1_12_CDS and GCF_001077695.1_assembly_NZ_JXRW01000078.1_3_CDS
   KEGG R04534; MetaNetX MNXR94941

4. (3R)-3-Hydroxyhexanoyl-[acyl-carrier-protein]:NADP+ oxidoreductase, EC 1.1.1.100, 2.3.1.85, 2.3.1.86
   NADP + D-3-Hydroxyhexanoyl-[acp] ⇌ NADPH + 3-Oxohexanoyl-[acp]  (cytosol)
   Genes: GCF_001077695.1_assembly_NZ_JXRW01000048.1_12_CDS and GCF_001077695.1_assembly_NZ_JXRW01000078.1_3_CDS
   KEGG R04953; MetaNetX MNXR94952, MNXR122847

5. (3R)-3-Hydroxybutanoyl-[acyl-carrier protein]:NADP+ oxidoreductase, EC 1.1.1.100, 2.3.1.85, 2.3.1.86
   NADP + (R)-3-Hydroxybutanoyl-[acyl-carrier protein] ⇌ NADPH + Acetoacetyl-ACP  (cytosol)
   Genes: GCF_001077695.1_assembly_NZ_JXRW01000048.1_12_CDS and GCF_001077695.1_assembly_NZ_JXRW01000078.1_3_CDS
   KEGG R04533; MetaNetX MNXR94951

6. (3R)-3-Hydroxytetradecanoyl-[acyl-carrier-protein]:NADP+ oxidoreductase, EC 1.1.1.100, 2.3.1.85, 2.3.1.86
   NADP + HMA ⇌ NADPH + 3-oxotetradecanoyl-acp  (cytosol)
   Genes: GCF_001077695.1_assembly_NZ_JXRW01000048.1_12_CDS and GCF_001077695.1_assembly_NZ_JXRW01000078.1_3_CDS
   KEGG R04566; MetaNetX MNXR94944

7. (3R)-3-Hydroxyoctanoyl-[acyl-carrier-protein]:NADP+ oxidoreductase, EC 1.1.1.100, 2.3.1.85, 2.3.1.86
   NADP + (R)-3-Hydroxyoctanoyl-[acyl-carrier protein] ⇌ NADPH + H+ + 3-oxooctanoyl-acp  (cytosol)
   Genes: GCF_001077695.1_assembly_NZ_JXRW01000048.1_12_CDS and GCF_001077695.1_assembly_NZ_JXRW01000078.1_3_CDS
   KEGG R04536; MetaNetX MNXR94953

8. Acetyl-CoA:carbon-dioxide ligase (ADP-forming), EC 6.4.1.2
   ATP + Acetyl-CoA + H2CO3 → Malonyl-CoA + Phosphate + H+ + ADP  (cytosol)
   Rhea 11311, 11309; KEGG R00742; MetaNetX MNXR95219

9. Malonyl-CoA:[acyl-carrier-protein] S-malonyltransferase, EC 2.3.1.39, 2.3.1.85, 2.3.1.86
   H+ + Malonyl-CoA + ACP ⇌ CoA + Malonyl-acyl-carrierprotein-  (cytosol)
   Genes: GCF_001077695.1_assembly_NZ_JXRW01000048.1_13_CDS
   Rhea 41795; KEGG R01626; MetaNetX MNXR101421

10. fatty-acyl-ACP synthase (n-C18:0ACP), mitochondrial
   2 NADPH + 2 H+ + Malonyl-acyl-carrierprotein- + Palmitoyl-ACP → 2 NADP + ACP + CO2 + Octadecanoyl-ACP + H2O  (cytosol)
   MetaNetX MNXR136019

11. acetyl-CoA:[acyl-carrier-protein] S-acetyltransferase, EC 2.3.1.86, 2.3.1.180, 2.3.1.38, 2.3.1.85, 2.3.1.179
   Acetyl-CoA + ACP ⇌ CoA + Acetyl-ACP  (cytosol)
   Genes: GCF_001077695.1_assembly_NZ_JXRW01000048.1_13_CDS
   KEGG R01624; MetaNetX MNXR95376

12. fatty acyl-ACP synthase (n-C8:0ACP), mitochondrial, lumped reaction
   Acetyl-ACP + 6 H+ + 3 Malonyl-acyl-carrierprotein- + 6 NADPH → 3 CO2 + 3 H2O + 3 ACP + 6 NADP + Octanoyl-ACP  (cytosol)
   MetaNetX MNXR136014

13. fatty-acyl-ACP synthase (n-C10:0ACP), mitochondrial
   Malonyl-acyl-carrierprotein- + 2 H+ + 2 NADPH + Octanoyl-ACP → H2O + Decanoyl-ACP + CO2 + 2 NADP + ACP  (cytosol)
   MetaNetX MNXR136030

14. fatty-acyl-ACP synthase (n-C12:0ACP), mitochondrial
   2 NADPH + Malonyl-acyl-carrierprotein- + 2 H+ + Decanoyl-ACP → Dodecanoyl-ACP + 2 NADP + ACP + H2O + CO2  (cytosol)
   MetaNetX MNXR136027